# Cardiolipin Biosynthesis CL(i-14:0/a-15:0/i-24:0/i-18:0)[rac] (SMP0418399)

Organism: Mus musculus
Category: Metabolite Pathway / Metabolic

## Summary
Cardiolipin (CL) is an important component of the inner mitochondrial membrane where it constitutes about 20% of the total lipid composition. It is essential for the optimal function of numerous enzymes that are involved in mitochondrial energy metabolism (Wikipedia). Cardiolipin biosynthesis occurs mainly in the mitochondria, but there also exists an alternative synthesis route for CDP-diacylglycerol that takes place in the endoplasmic reticulum. This second route may supplement this pathway. All membrane-localized enzymes are coloured dark green in the image. First, dihydroxyacetone phosphate (or glycerone phosphate) from glycolysis is used by the cytosolic enzyme glycerol-3-phosphate dehydrogenase [NAD(+)] to synthesize sn-glycerol 3-phosphate. Second, the mitochondrial outer membrane enzyme glycerol-3-phosphate acyltransferase esterifies an acyl-group to the sn-1 position of sn-glycerol 3-phosphate to form 1-acyl-sn-glycerol 3-phosphate (lysophosphatidic acid or LPA). Third, the enzyme 1-acyl-sn-glycerol-3-phosphate acyltransferase converts LPA into phosphatidic acid (PA or 1,2-diacyl-sn-glycerol 3-phosphate) by esterifying an acyl-group to the sn-2 position of the glycerol backbone. PA is then transferred to the inner mitochondrial membrane to continue cardiolipin synthesis. Fourth, magnesium-dependent phosphatidate cytidylyltransferase catalyzes the conversion of PA into CDP-diacylglycerol. Fifth, CDP-diacylglycerol--glycerol-3-phosphate 3-phosphatidyltransferase synthesizes phosphatidylglycerophosphate (PGP). Sixth, phosphatidylglycerophosphatase and protein-tyrosine phosphatase dephosphorylates PGP to form phosphatidylglycerol (PG). Last, cardiolipin synthase catalyzes the synthesis of cardiolipin by transferring a phosphatidyl group from a second CDP-diacylglycerol to PG. It requires a divalent metal cation cofactor.

## References
PMID 3027100, PMID 3755721, PMID 3015943, PMID 1721057, PMID 16682971, PMID 16141072